lipid IVA biosynthesis in an organism or community that the file does not name
Subsystem of IAI1 (PaulineGHG/aucomana), a genome-scale metabolic model of an organism or community that the file does not name. It holds 6 reactions and 7 genes.

1. putative UDP-3-O-[3-hydroxymyristoyl] glucosamine N-acyltransferase (cymB protein) (UDPNACETYLGLUCOSAMACYLTRANS-RXN)
   UDP-N-acetyl-α-D-glucosamine + a (3R)-3-hydroxytetradecanoyl-[acp] => UDP-3-O-[(3R)-3-hydroxymyristoyl]-N-acetyl-α-D-glucosamine + a soluble [acyl-carrier protein]  (cytosol)
   Genes: (ECIAI1_1936) or (ECIAI1_0181)

2. UDP-3-O-acyl N-acetylglucosamine deacetylase (UDPACYLGLCNACDEACETYL-RXN)
   H2O + UDP-3-O-[(3R)-3-hydroxymyristoyl]-N-acetyl-α-D-glucosamine => acetate + UDP-3-O-(3-hydroxymyristoyl)-α-D-glucosamine  (cytosol)
   Genes: ECIAI1_0096

3. UDP-3-O-(3-hydroxymyristoyl)-glucosamine N-acyltransferase (UDPHYDROXYMYRGLUCOSAMNACETYLTRANS-RXN)
   a (3R)-3-hydroxytetradecanoyl-[acp] + UDP-3-O-(3-hydroxymyristoyl)-α-D-glucosamine => UDP-2-N,3-O-bis[(3R)-3-hydroxytetradecanoyl]-α-D-glucosamine + a soluble [acyl-carrier protein] + H+  (cytosol)
   Genes: ECIAI1_0179 and ECIAI1_1936

4. tetraacyldisaccharide-1-P synthase (LIPIDADISACCHARIDESYNTH-RXN)
   lipid X (E. coli) + UDP-2-N,3-O-bis[(3R)-3-hydroxytetradecanoyl]-α-D-glucosamine => H+ + lipid A disaccharide (E. coli) + UDP  (cytosol)
   Genes: ECIAI1_0182

5. lipid A 4'kinase (TETRAACYLDISACC4KIN-RXN)
   lipid A disaccharide (E. coli) + ATP => H+ + ADP + lipid IVA (E. coli)  (cytosol)
   Genes: ECIAI1_0956

6. UDP-2,3-diacylglucosamine pyrophosphatase (LIPIDXSYNTHESIS-RXN)
   H2O + UDP-2-N,3-O-bis[(3R)-3-hydroxytetradecanoyl]-α-D-glucosamine => 2 H+ + lipid X (E. coli) + UMP  (cytosol)
   Genes: ECIAI1_0526

Genes: ECIAI1_0182, ECIAI1_0526, ECIAI1_0956, ECIAI1_0096, ECIAI1_0179, ECIAI1_1936, ECIAI1_0181